One subsystem of Path2Models BMID000000141740, a genome-scale metabolic model of Catenulispora acidiphila (strain DSM 44928 / NRRL B-24433 / NBRC 102108 / JCM 14897): 1 reaction and 3 genes.
The model assigns no subsystems; reactions are grouped by the KEGG pathway of their KEGG reaction, so a group may be only a fragment of its pathway. Arrows are two-way because the pipeline did not curate directions.

1. Linoleoyl-CoA,hydrogen-donor:oxygen oxidoreductase, EC 1.14.19.-, 1.14.19.3
   2 H2O + gamma-linolenate + an oxidized electron acceptor ⇌ AH2 + linoleate + dioxygen  (intracellular)
   Genes: MetaCyc_GI6Z_2195_MONOMER or MetaCyc_GI6Z_3473_MONOMER or MetaCyc_GI6Z_6340_MONOMER
   KEGG R07063

Subsystem: Linoleic acid metabolism